Model Exported from COBRA Toolbox (emilpaulitz/PCM): MetaCyc:5-deoxystrigol biosynthesis
Organism: an organism or community that the file does not name
6 reactions and 3 genes.

1. beta-carotene 9-cis-all-trans isomerase, EC 5.2.1.14
   beta-Carotene + 136.574 prot_Q7XA78 -> 9-cis-beta-Carotene  (chloroplast)
   Genes: At1g03055
   Rhea 34455, 34456; KEGG R10282; MetaNetX MNXR113639

2. beta-carotene 9-cis-all-trans isomerase (reversible), EC 5.2.1.14
   9-cis-beta-Carotene + 136.574 prot_Q7XA78 -> beta-Carotene  (chloroplast)
   Genes: At1g03055
   Rhea 34455, 34456; KEGG R10282; MetaNetX MNXR113639

3. 9-cis-beta-carotene:O2 oxidoreductase (9',10'-cleaving), EC 1.13.11.68
   O2, oxygen + 9-cis-beta-Carotene + 3.75721 prot_Q7XJM2 -> beta-Ionone + 9-cis-10'-Apo-beta-carotenal  (chloroplast)
   Genes: At2g44990
   Rhea 34399, 34400; KEGG R10557; MetaNetX MNXR113887

4. 9-cis-beta-carotene:O2 oxidoreductase (9',10'-cleaving) (reversible), EC 1.13.11.68
   beta-Ionone + 9-cis-10'-Apo-beta-carotenal + 2.85794 prot_Q7XJM2 -> O2, oxygen + 9-cis-beta-Carotene  (chloroplast)
   Genes: At2g44990
   Rhea 34399, 34400; KEGG R10557; MetaNetX MNXR113887

5. 9-cis-10'-apo-beta-carotenal:O2 oxidoreductase (14,15-cleaving, carlactone-forming), EC 1.13.11.69
   2 O2, oxygen + 9-cis-10'-Apo-beta-carotenal + 1.38154 prot_Q8VY26 -> Carlactone + (2E,4E,6E)-7-Hydroxy-4-methylhepta-2,4,6-trienal  (chloroplast)
   Genes: At4g32810
   Rhea 34403, 34404; KEGG R10558; MetaNetX MNXR196378

6. 9-cis-10'-apo-beta-carotenal:O2 oxidoreductase (14,15-cleaving, carlactone-forming) (reversible), EC 1.13.11.69
   Carlactone + (2E,4E,6E)-7-Hydroxy-4-methylhepta-2,4,6-trienal + 2.99764 prot_Q8VY26 -> 2 O2, oxygen + 9-cis-10'-Apo-beta-carotenal  (chloroplast)
   Genes: At4g32810
   Rhea 34403, 34404; KEGG R10558; MetaNetX MNXR196378

Genes: At1g03055, At2g44990, At4g32810